One subsystem of KBase model GCF_001655245.1, a genome-scale metabolic model of Mycolicibacterium vaccae 95051: 4 reactions and 5 genes.
The model file names no subsystems; reactions are grouped by the subsystem or pathway that their identifiers have in BiGG, VMH, KEGG or MetaCyc, so a group may be only a fragment of its pathway.

1. AMP,sulfite:acceptor oxidoreductase (adenosine-5'-phosphosulfate-forming), EC 1.8.99.2
   APS + FADH2 => FAD + AMP + 2 H+ + Sulfite  (cytosol)
   Genes: MYVA_RS18000 and MYVA_RS18020

2. adenosine 3',5'-bisphosphate,sulfite:oxidized-thioredoxin oxidoreductase (3'-phosphoadenosine-5'-phosphosulfate -forming), EC 1.8.4.8
   3-phosphoadenylylsulfate + trdrd <=> Adenosine 3-5-bisphosphate + H+ + Sulfite + trdox  (cytosol)
   Genes: MYVA_RS17935

3. AMP,sulfite:thioredoxin-disulfide oxidoreductase(adenosine-5'-phosphosulfate-forming), EC 1.8.4.10
   APS + trdrd => AMP + H+ + Sulfite + trdox  (cytosol)
   Genes: MYVA_RS17935

4. FMNH2-dependent monooxygenase (methanesulfonate), EC 1.14.14.34
   O2 + FMNH2 + methanesulfonate => H2O + FMN + Formaldehyde + H+ + Sulfite  (cytosol)
   Genes: MYVA_RS04940 and MYVA_RS16150

Subsystem: Sulfur metabolism